A KEGG organism pathway
Organism: Fructobacillus americanaquae (Prokaryotes > Bacteria > Bacilli > Fructobacillus)
Genes are placed on KEGG's reference pathway by orthology. The organism may not use every step.

[Reaction sequence 1]
Step 1: Pantothenate => D-4'-Phosphopantothenate. ATP + Pantothenate <=> ADP + D-4'-Phosphopantothenate (R03018, EC 2.7.1.33). Catalysed by type I pantothenate kinase: M3M36_04020.
Step 2: D-4'-Phosphopantothenate => (R)-4'-Phosphopantothenoyl-L-cysteine. CTP + D-4'-Phosphopantothenate + L-Cysteine <=> CMP + Diphosphate + (R)-4'-Phosphopantothenoyl-L-cysteine (R04231, EC 6.3.2.5). Catalysed by phosphopantothenoylcysteine decarboxylase / phosphopantothenate---cysteine ligase: coaBC (M3M36_00150).
Step 3: (R)-4'-Phosphopantothenoyl-L-cysteine => Pantetheine 4'-phosphate. (R)-4'-Phosphopantothenoyl-L-cysteine <=> Pantetheine 4'-phosphate + CO2 (R03269, EC 4.1.1.36). Catalysed by phosphopantothenoylcysteine decarboxylase / phosphopantothenate---cysteine ligase: coaBC.
Step 4: Pantetheine 4'-phosphate => Dephospho-CoA. ATP + Pantetheine 4'-phosphate <=> Diphosphate + Dephospho-CoA (R03035, EC 2.7.7.3). Catalysed by pantetheine-phosphate adenylyltransferase: coaD (M3M36_06075).
Step 5: Dephospho-CoA => CoA. ATP + Dephospho-CoA <=> ADP + CoA (R00130, EC 2.7.1.24). Catalysed by dephospho-CoA kinase: coaE (M3M36_05730).

[Reaction sequence 2]
Step 1: Tetrahydrofolate => 5,10-Methylenetetrahydrofolate. 5,10-Methylenetetrahydrofolate + Glycine + H2O <=> Tetrahydrofolate + L-Serine (R00945, EC 2.1.2.1). Catalysed by glycine hydroxymethyltransferase: M3M36_00475.
Step 2: 5,10-Methylenetetrahydrofolate <=> 5,10-Methenyltetrahydrofolate. 5,10-Methylenetetrahydrofolate + NADP+ <=> 5,10-Methenyltetrahydrofolate + NADPH (R01220, EC 1.5.1.5). Catalysed by methylenetetrahydrofolate dehydrogenase (NADP+) / methenyltetrahydrofolate cyclohydrolase: M3M36_05535.
Step 3: 5,10-Methenyltetrahydrofolate <=> 10-Formyltetrahydrofolate. 5,10-Methenyltetrahydrofolate + H2O <=> 10-Formyltetrahydrofolate + H+ (R01655, EC 3.5.4.9). Catalysed by methylenetetrahydrofolate dehydrogenase (NADP+) / methenyltetrahydrofolate cyclohydrolase: M3M36_05535.
Step 4: 10-Formyltetrahydrofolate => Tetrahydrofolate. Tetrahydrofolate + Formate + ATP <=> ADP + Orthophosphate + 10-Formyltetrahydrofolate (R00943, EC 6.3.4.3). Catalysed by formate--tetrahydrofolate ligase: M3M36_03625.

[Reaction sequence 3]
Step 1: L-Glutamine => Carbamoyl phosphate. 2 ATP + L-Glutamine + HCO3- + H2O <=> 2 ADP + Orthophosphate + L-Glutamate + Carbamoyl phosphate (R00575, EC 6.3.5.5). Catalysed by carbamoyl-phosphate synthase large subunit: M3M36_01290, carB (M3M36_05875); carbamoyl-phosphate synthase small subunit: M3M36_01295, M3M36_05870.
Step 2: Carbamoyl phosphate => N-Carbamoyl-L-aspartate. Carbamoyl phosphate + L-Aspartate <=> Orthophosphate + N-Carbamoyl-L-aspartate (R01397, EC 2.1.3.2). Catalysed by aspartate carbamoyltransferase catalytic subunit: M3M36_05860.
Step 3: N-Carbamoyl-L-aspartate => (S)-Dihydroorotate. (S)-Dihydroorotate + H2O <=> N-Carbamoyl-L-aspartate (R01993, EC 3.5.2.3). Catalysed by dihydroorotase: M3M36_05865.
Step 4: (S)-Dihydroorotate => Orotate. (S)-Dihydroorotate + Fumarate <=> Orotate + Succinate (R01867, EC 1.3.98.1). Catalysed by dihydroorotate dehydrogenase (fumarate): M3M36_05880.
Step 5: Orotate + 5-Phospho-alpha-D-ribose 1-diphosphate => Orotidine 5'-phosphate. Orotidine 5'-phosphate + Diphosphate <=> Orotate + 5-Phospho-alpha-D-ribose 1-diphosphate (R01870, EC 2.4.2.10). Catalysed by orotate phosphoribosyltransferase: pyrE (M3M36_04585).
Step 6: Orotidine 5'-phosphate => UMP. Orotidine 5'-phosphate <=> UMP + CO2 (R00965, EC 4.1.1.23). Catalysed by orotidine-5'-phosphate decarboxylase: pyrF (M3M36_04590).

[Reaction sequence 4 (genes listed for only part of it)]
Step 1: Malonyl-[acyl-carrier protein] => Malonyl-[acp] methyl ester. Reaction R09543. No gene is listed for this step.
Step 2: Malonyl-[acp] methyl ester => 3-Ketoglutaryl-[acp] methyl ester. Malonyl-[acp] methyl ester + Malonyl-[acyl-carrier protein] <=> 3-Ketoglutaryl-[acp] methyl ester + CO2 + Acyl-carrier protein (R10115, EC 2.3.1.179). Catalysed by 3-oxoacyl-[acyl-carrier-protein] synthase II: fabF (M3M36_04650).
Step 3: 3-Ketoglutaryl-[acp] methyl ester => 3-Hydroxyglutaryl-[acp] methyl ester. 3-Ketoglutaryl-[acp] methyl ester + NADPH + H+ <=> 3-Hydroxyglutaryl-[acp] methyl ester + NADP+ (R10116, EC 1.1.1.100). Catalysed by 3-oxoacyl-[acyl-carrier protein] reductase: M3M36_01465, M3M36_04645, M3M36_05455.
Step 4: 3-Hydroxyglutaryl-[acp] methyl ester => Enoylglutaryl-[acp] methyl ester. 3-Hydroxyglutaryl-[acp] methyl ester <=> Enoylglutaryl-[acp] methyl ester + H2O (R10117, EC 4.2.1.59). Catalysed by 3-hydroxyacyl-[acyl-carrier-protein] dehydratase: fabZ (M3M36_04615), fabZ (M3M36_04660).
Step 5: Enoylglutaryl-[acp] methyl ester => Glutaryl-[acp] methyl ester. Reaction R10118. No gene is listed for this step.
Step 6: Glutaryl-[acp] methyl ester => 3-Ketopimeloyl-[acp] methyl ester. Glutaryl-[acp] methyl ester + Malonyl-[acyl-carrier protein] <=> 3-Ketopimeloyl-[acp] methyl ester + CO2 + Acyl-carrier protein (R10119, EC 2.3.1.179). Catalysed by 3-oxoacyl-[acyl-carrier-protein] synthase II: fabF.
Step 7: 3-Ketopimeloyl-[acp] methyl ester => 3-Hydroxypimeloyl-[acp] methyl ester. 3-Ketopimeloyl-[acp] methyl ester + NADPH + H+ <=> 3-Hydroxypimeloyl-[acp] methyl ester + NADP+ (R10120, EC 1.1.1.100). Catalysed by 3-oxoacyl-[acyl-carrier protein] reductase: M3M36_01465, M3M36_04645, M3M36_05455.
Step 8: 3-Hydroxypimeloyl-[acp] methyl ester => Enoylpimeloyl-[acp] methyl ester. 3-Hydroxypimeloyl-[acp] methyl ester <=> Enoylpimeloyl-[acp] methyl ester + H2O (R10121, EC 4.2.1.59). Catalysed by 3-hydroxyacyl-[acyl-carrier-protein] dehydratase: fabZ.
Step 9: Enoylpimeloyl-[acp] methyl ester => Pimeloyl-[acyl-carrier protein] methyl ester. Reaction R10122. No gene is listed for this step.
Step 10: Pimeloyl-[acyl-carrier protein] methyl ester => Pimeloyl-[acyl-carrier protein]. Reaction R09725. No gene is listed for this step.

[Reaction sequence 5 (genes listed for only part of it)]
Step 1: IMP => N6-(1,2-Dicarboxyethyl)-AMP. GTP + IMP + L-Aspartate <=> GDP + Orthophosphate + N6-(1,2-Dicarboxyethyl)-AMP (R01135, EC 6.3.4.4). Catalysed by adenylosuccinate synthase: M3M36_00910.
Step 2: N6-(1,2-Dicarboxyethyl)-AMP => AMP. N6-(1,2-Dicarboxyethyl)-AMP <=> Fumarate + AMP (R01083, EC 4.3.2.2). Catalysed by adenylosuccinate lyase: purB (M3M36_00905).
Step 3: AMP => ADP. ATP + AMP <=> 2 ADP (R00127, EC 2.7.4.3). Catalysed by adenylate kinase: M3M36_03010.
Step 4: ADP => ATP. Reaction R00331. No gene is listed for this step.

[Reaction sequence 6 (genes listed for only part of it)]
Step 1: UMP <=> UDP. ATP + UMP <=> ADP + UDP (R00158, EC 2.7.4.22). Catalysed by uridylate kinase: pyrH (M3M36_00245).
Step 2: UDP <=> UTP. Reaction R00156. No gene is listed for this step.
Step 3: UTP => CTP. ATP + UTP + Ammonia <=> ADP + Orthophosphate + CTP (R00571, EC 6.3.4.2). Catalysed by CTP synthase: M3M36_05700. Alternatively: ATP + UTP + L-Glutamine + H2O <=> ADP + Orthophosphate + CTP + L-Glutamate (R00573, EC 6.3.4.2). Catalysed by CTP synthase: M3M36_05700.
Step 4: CTP <=> CDP. Reaction R00570. No gene is listed for this step.

[Further reactions]
* L-Glutamate => L-Glutamyl-tRNA(Glu). tRNA(Glu) + L-Glutamate + ATP <=> L-Glutamyl-tRNA(Glu) + Diphosphate + AMP (R05578, EC 6.1.1.24). Catalysed by nondiscriminating glutamyl-tRNA synthetase: gltX (M3M36_03270).
* Riboflavin => FMN. ATP + Riboflavin <=> ADP + FMN (R00549, EC 2.7.1.26). Catalysed by riboflavin kinase / FMN adenylyltransferase: ribF (M3M36_01195).
* FMN => FAD. ATP + FMN <=> Diphosphate + FAD (R00161, EC 2.7.7.2). Catalysed by riboflavin kinase / FMN adenylyltransferase: ribF.
* 4-Amino-2-methyl-5-(phosphooxymethyl)pyrimidine => 4-Amino-5-hydroxymethyl-2-methylpyrimidine diphosphate. ATP + 4-Amino-2-methyl-5-(phosphooxymethyl)pyrimidine <=> ADP + 4-Amino-5-hydroxymethyl-2-methylpyrimidine diphosphate (R04509, EC 2.7.4.7). Catalysed by hydroxymethylpyrimidine/phosphomethylpyrimidine kinase: thiD (M3M36_00950).
* 4-Amino-5-hydroxymethyl-2-methylpyrimidine diphosphate + 2-(2-Carboxy-4-methylthiazol-5-yl)ethyl phosphate => Thiamin monophosphate. 4-Amino-5-hydroxymethyl-2-methylpyrimidine diphosphate + 2-(2-Carboxy-4-methylthiazol-5-yl)ethyl phosphate <=> Thiamin monophosphate + Diphosphate + CO2 (R10712, EC 2.5.1.3). Catalysed by thiamine-phosphate pyrophosphorylase: thiE (M3M36_00945).
* Deamino-NAD+ => NAD+. ATP + Deamino-NAD+ + Ammonia <=> AMP + Diphosphate + NAD+ (R00189, EC 6.3.1.5). Catalysed by NAD+ synthase: nadE (M3M36_05670).
* Dihydropteroate => Dihydrofolate. ATP + Dihydropteroate + L-Glutamate <=> ADP + Orthophosphate + Dihydrofolate (R02237, EC 6.3.2.12, 6.3.2.17). Catalysed by dihydrofolate synthase / folylpolyglutamate synthase: M3M36_02450.
* Dihydrofolate <=> Tetrahydrofolate. Tetrahydrofolate + NAD+ <=> Dihydrofolate + NADH + H+ (R00936, EC 1.5.1.3). Catalysed by dihydrofolate reductase: M3M36_00385.
* Dihydrofolate <=> Tetrahydrofolate. Tetrahydrofolate + NADP+ <=> Dihydrofolate + NADPH + H+ (R00939, EC 1.5.1.3). Catalysed by dihydrofolate reductase: M3M36_00385.
* D-Glucose 1-phosphate => UDP-glucose. UTP + D-Glucose 1-phosphate <=> Diphosphate + UDP-glucose (R00289, EC 2.7.7.9). Catalysed by UTP--glucose-1-phosphate uridylyltransferase: galU (M3M36_02105).
* 2-Oxo-3-hydroxy-4-phosphobutanoate <=> O-Phospho-4-hydroxy-L-threonine. O-Phospho-4-hydroxy-L-threonine + 2-Oxoglutarate <=> 2-Oxo-3-hydroxy-4-phosphobutanoate + L-Glutamate (R05085, EC 2.6.1.52). Catalysed by phosphoserine aminotransferase: serC (M3M36_01665).
* 2-Dehydropantoate => (R)-Pantoate. (R)-Pantoate + NADP+ <=> 2-Dehydropantoate + NADPH + H+ (R02472, EC 1.1.1.169). Catalysed by 2-dehydropantoate 2-reductase: M3M36_04100.
* Thiamine => Thiamin diphosphate. ATP + Thiamine <=> AMP + Thiamin diphosphate (R00619, EC 2.7.6.2). Catalysed by thiamine pyrophosphokinase: M3M36_01865.
* L-Valine <=> 3-Methyl-2-oxobutanoic acid. L-Valine + 2-Oxoglutarate <=> 3-Methyl-2-oxobutanoic acid + L-Glutamate (R01214, EC 2.6.1.42). Catalysed by branched-chain amino acid aminotransferase: M3M36_06465.
* D-Ribose 5-phosphate + D-Glyceraldehyde 3-phosphate + L-Glutamine => Pyridoxal phosphate. D-Ribose 5-phosphate + D-Glyceraldehyde 3-phosphate + L-Glutamine <=> Pyridoxal phosphate + L-Glutamate + 3 H2O + Orthophosphate (R10089, EC 4.3.3.6). Catalysed by pyridoxal 5'-phosphate synthase pdxT subunit: pdxT (M3M36_01910).
* 4-Methyl-5-(2-phosphooxyethyl)thiazole + 4-Amino-5-hydroxymethyl-2-methylpyrimidine diphosphate => Thiamin monophosphate. 4-Amino-5-hydroxymethyl-2-methylpyrimidine diphosphate + 4-Methyl-5-(2-phosphooxyethyl)thiazole <=> Diphosphate + Thiamin monophosphate (R03223, EC 2.5.1.3). Catalysed by thiamine-phosphate pyrophosphorylase: thiE.
* NAD+ => NADP+. ATP + NAD+ <=> ADP + NADP+ (R00104, EC 2.7.1.23). Catalysed by NAD+ kinase: M3M36_06160.
* Dihydrofolate <=> Folate. Dihydrofolate + NAD+ <=> Folate + NADH + H+ (R02235, EC 1.5.1.3). Catalysed by dihydrofolate reductase: M3M36_00385.
* Folate => Tetrahydrofolate. Tetrahydrofolate + 2 NAD+ <=> Folate + 2 NADH + 2 H+ (R00937, EC 1.5.1.3). Catalysed by dihydrofolate reductase: M3M36_00385.
* Tetrahydrofolate <=> THF-L-glutamate. ATP + Tetrahydrofolate + L-Glutamate <=> ADP + Orthophosphate + THF-L-glutamate (R00942, EC 6.3.2.17). Catalysed by dihydrofolate synthase / folylpolyglutamate synthase: M3M36_02450.
* Folate => Tetrahydrofolate. Tetrahydrofolate + 2 NADP+ <=> Folate + 2 NADPH + 2 H+ (R00940, EC 1.5.1.3). Catalysed by dihydrofolate reductase: M3M36_00385.
* Dihydrofolate <=> Folate. Dihydrofolate + NADP+ <=> Folate + NADPH + H+ (R02236, EC 1.5.1.3). Catalysed by dihydrofolate reductase: M3M36_00385.
* Thiamine => 5-(2-Hydroxyethyl)-4-methylthiazole + 4-Amino-5-hydroxymethyl-2-methylpyrimidine. Thiamine + H2O <=> 4-Amino-5-hydroxymethyl-2-methylpyrimidine + 5-(2-Hydroxyethyl)-4-methylthiazole + H+ (R02133, EC 3.5.99.2). Catalysed by thiaminase (transcriptional activator TenA): M3M36_00955.
* 4-Amino-5-hydroxymethyl-2-methylpyrimidine => 4-Amino-2-methyl-5-(phosphooxymethyl)pyrimidine. ATP + 4-Amino-5-hydroxymethyl-2-methylpyrimidine <=> ADP + 4-Amino-2-methyl-5-(phosphooxymethyl)pyrimidine (R03471, EC 2.7.1.49). Catalysed by hydroxymethylpyrimidine/phosphomethylpyrimidine kinase: thiD.
* 5-(2-Hydroxyethyl)-4-methylthiazole => 4-Methyl-5-(2-phosphooxyethyl)thiazole. ATP + 5-(2-Hydroxyethyl)-4-methylthiazole <=> ADP + 4-Methyl-5-(2-phosphooxyethyl)thiazole (R04448, EC 2.7.1.50). Catalysed by hydroxyethylthiazole kinase: thiM (M3M36_00940).
* Pyridoxal <=> Pyridoxal phosphate. ATP + Pyridoxal <=> ADP + Pyridoxal phosphate (R00174, EC 2.7.1.35). Catalysed by pyridoxine kinase: M3M36_00360.
* L-Methionine => S-Adenosyl-L-methionine. Orthophosphate + Diphosphate + S-Adenosyl-L-methionine <=> ATP + L-Methionine + H2O (R00177, EC 2.5.1.6). Catalysed by S-adenosylmethionine synthetase: metK (M3M36_05915).
* Nicotinate => Nicotinate D-ribonucleotide. Nicotinate D-ribonucleotide + Diphosphate + ADP + Orthophosphate <=> Nicotinate + 5-Phospho-alpha-D-ribose 1-diphosphate + ATP + H2O + H+ (R01724, EC 6.3.4.21). Catalysed by nicotinate phosphoribosyltransferase: M3M36_05675.
* Pyridoxine <=> Pyridoxine phosphate. ATP + Pyridoxine <=> ADP + Pyridoxine phosphate (R01909, EC 2.7.1.35). Catalysed by pyridoxine kinase: M3M36_00360.
* 7,8-Dihydrobiopterin => Tetrahydrobiopterin. Tetrahydrobiopterin + NADP+ <=> 7,8-Dihydrobiopterin + NADPH + H+ (R11765, EC 1.5.1.3). Catalysed by dihydrofolate reductase: M3M36_00385.
* THF-polyglutamate <=> THF-polyglutamate. ATP + THF-polyglutamate(n) + L-Glutamate <=> ADP + Orthophosphate + THF-polyglutamate(n+1) (R04241, EC 6.3.2.17). Catalysed by dihydrofolate synthase / folylpolyglutamate synthase: M3M36_02450.

The pathway described above: Biosynthesis of cofactors - Fructobacillus americanaquae
KEGG pathway fru01240
Class: Pathway map

[Modules complete in this genome]
* C1-unit interconversion, prokaryotes (M00140)
* Coenzyme A biosynthesis, pantothenate => CoA (M00120)
